Plant polysaccharide degradation in Flavonifractor plautii ATCC 29863
Subsystem of AGORA 1.03 Flavonifractor plautii ATCC 29863, a genome-scale metabolic model of Flavonifractor plautii ATCC 29863. It holds 5 reactions and 2 genes.

reaction | equation | compartment | EC | gene rule | PMID
Alpha-galactosidase (EC 3.2.1.22) | H2O + mannotriose (beta-1,4) <-> D-Galactose + Melibiose | cytosol | - | g.26645.CDS.2676 or g.26645.CDS.2862 | -
a-galactosidase (stachyose) | H2O + Stachyose <-> D-Galactose + Raffinose | cytosol | - | g.26645.CDS.2862 or g.26645.CDS.2676 | -
Raffinose galactohydrolase | H2O + Raffinose -> D-Galactose + Sucrose | cytosol | 3.2.1, 3.2.1.22 | g.26645.CDS.2862 or g.26645.CDS.2676 | -
sucrose hydrolyzing enzyme | H2O + Sucrose -> D-Fructose + D-glucose | cytosol | 2.4.1.10, 2.4.1.4, 2.4.1.9 | - | -
a-galactosidase (melibiose) | H2O + Melibiose -> D-Galactose + D-glucose | cytosol | 3.2.1.22 | g.26645.CDS.2862 or g.26645.CDS.2676 | -

Genes: g.26645.CDS.2862, g.26645.CDS.2676